Miscellaneous in Escherichia coli KTE209
Subsystem of AGORA2 Escherichia coli KTE209, a genome-scale metabolic model of Escherichia coli KTE209, version 2.01. It holds 16 reactions and 28 genes.

1. ADP:alpha-D-aldose-1-phosphate adenylyltransferase (AAPAT)
   ADP + beta-L-Aldose 1-phosphate <=> ADP-aldose + phosphate  (cytosol)
   Genes: WP_001090357.1

2. Amide hydrolase (AMDH)
   Amide + H2O <=> R total + Ammonium  (cytosol)
   Genes: A15S_RS13085 or WP_001298411.1

3. cyclic 2,3-diphosphoglycerate synthase (CSDPGS)
   2,3-bisphosphonato-D-glycerate(5-) + ATP + H+ <=> ADP + Cyclic 2,3-bisphospho-D-glycerate + phosphate  (cytosol)
   Genes: WP_001219237.1 or A15S_RS19790

4. D-Glyceraldehyde 3-phosphate phosphatase (GLYALDPP)
   L-arginine + Glyceraldehyde 3-phosphate <=> H+ + L-N2-(2-Carboxyethyl)arginine + phosphate  (cytosol)
   Genes: A15S_RS17125 or WP_000357259.1

5. Carboxylic Acid Dissociation (H2CO3D), EC 4.2.1.1
   CO2 + H2O <=> H+ + Bicarbonate  (cytosol)
   Genes: A15S_RS09975 or WP_000651600.1

6. Peptidylproline Cis-Trans-Isomerase (HMR_9492), EC 5.2.1.8
   Peptidylproline-(Omega=0) <=> Peptidylproline-(Omega=180)  (cytosol)
   Genes: WP_000861334.1

7. Aminoacyl-tRNA Aminoacylhydrolase (HMR_9522), EC 3.1.1.29
   N-Substituted-Aminoacyl-tRNA + H2O => N-Substituted-Amino-Acid + tRNA  (cytosol)
   Genes: A15S_RS13870

8. S-Adenosyl-L-Methionine:2- (3-Carboxy-3-Aminopropyl)-L-Histidine Methyltransferase (HMR_9549), EC 2.1.1.98
   Peptide-2-[3-Carboxy-3-(Methylammonio)Propyl]-L-Histidine + S-Adenosyl-L-homocysteine + H+ <=> Peptide-2-(3-Carboxy-3-Aminopropyl)-L-Histidine + S-Adenosyl-L-methionine  (cytosol)
   Genes: WP_000068690.1

9. alcohol:NAD+ oxidoreductase (OHNADOR)
   2-Hydroxymethylnaphthalene + NAD+ <=> 2-Naphthaldehyde + H+ + NADH  (cytosol)
   Genes: A15S_RS03640 or A15S_RS11135 or WP_000737369.1 or A15S_RS04530 or A15S_RS08850 or A15S_RS15090 or WP_001528388.1 or A15S_RS13490 or A15S_RS07435 or WP_000234746.1

10. alcohol:NAD+ oxidoreductase (OHOR)
   1-Hydroxymethylnaphthalene + NAD+ <=> 1-Naphthaldehyde + H+ + NADH  (cytosol)
   Genes: WP_000737369.1 or A15S_RS04530 or A15S_RS08850 or A15S_RS15090 or A15S_RS03640 or A15S_RS11135 or A15S_RS13490 or A15S_RS07435 or WP_000234746.1 or WP_001528388.1

11. Orthophosphoric-monoester phosphohydrolase (alkaline optimum) (OPMEPH)
   H2O + Phosphate monoester <=> H+ + alcohol + phosphate  (cytosol)
   Genes: WP_000114254.1

12. NAD+:peptide-diphthamide N-(ADP-D-ribosyl)transferase (PDT)
   NAD+ + Peptide diphthamide <=> H+ + Nicotinamide + Peptide N-(ADP-D-ribosyl)diphthamide  (cytosol)
   Genes: A15S_RS10720 or WP_000477811.1

13. primary_alcohol:NAD+ oxidoreductase (POHNADOR)
   Primary alcohol + NAD+ <=> Aldehyde + H+ + NADH  (cytosol)
   Genes: WP_001528388.1 or A15S_RS07435 or A15S_RS13490 or WP_000234746.1 or A15S_RS03640 or A15S_RS11135 or WP_000737369.1 or A15S_RS04530 or A15S_RS15090 or A15S_RS08850

14. [Acetyl-CoA carboxylase] phosphate phosphohydrolase (PPH)
   [Acetyl-CoA carboxylase] phosphate + H2O <=> [Acetyl-CoA carboxylase] + H+ + phosphate  (cytosol)
   Genes: WP_000482901.1

15. Peroxidase (Multiple Substrates) (PRDX), EC 1.11.1.21, 1.11.1.6, 1.11.1.7
   Hydrogen peroxide + methanol => formaldehyde + 2 H2O  (cytosol)
   Genes: (A15S_RS13155 or A15S_RS02625) or A15S_RS13155

16. Secondary_alcohol:NAD+ oxidoreductase (SOHOR)
   Secondary alcohol + NAD+ <=> H+ + Ketone + NADH  (cytosol)
   Genes: A15S_RS15090 or A15S_RS08850 or A15S_RS04530 or WP_000737369.1 or A15S_RS11135 or A15S_RS03640 or WP_000234746.1 or A15S_RS13490 or A15S_RS07435 or WP_001528388.1